Central Metabolism in an organism or community that the file does not name
Subsystem of NP_bin_17_pep (JianfengLiu1/Biohydrogen_GEMs_iMeta), a genome-scale metabolic model of an organism or community that the file does not name. It holds 3 reactions and 1 gene.
The model file names no subsystems; reactions are grouped by the subsystem or pathway that their identifiers have in BiGG, VMH, KEGG or MetaCyc, so a group may be only a fragment of its pathway.

reaction | equation | compartment | EC | gene rule | PMID
Oxidative decarboxylation of acetolacate chemical | (S)-2-Acetolactate + H+ + 0.5 O2 => CO2 + Diacetyl + H2O | cytosol | - | - | -
Fumarate reductase / succinate dehydrogenase (irreversible) (periplasmic, membrane potential dissipating) | 2 H+ [periplasm] + Menaquinone 8 [cytosol] + Succinate [cytosol] => Fumarate [cytosol] + 2 H+ [cytosol] + Menaquinol 8 [cytosol] | several | - | - | -
Pyruvate,phosphate dikinase. | ATP + Phosphate + Pyruvate => AMP + H+ + Phosphoenolpyruvate + Diphosphate | cytosol | 2.7.9.1 | NP_bin_17_GM001750 | -